Anaplerotic Reactions in an organism or community that the file does not name
Subsystem of L_pla_gurobi (Anna-cell/mimeco), a genome-scale metabolic model of an organism or community that the file does not name. It holds 4 reactions and 3 genes.
The model file names no subsystems; reactions are grouped by the subsystem or pathway that their identifiers have in BiGG, VMH, KEGG or MetaCyc, so a group may be only a fragment of its pathway.

1. Malic enzyme (NAD), EC 1.1.1.38, 1.1.1.39
   L-Malate + NAD+ → CO2 + NADH + Pyruvate  (cytosol)
   Genes: WP_022638286.1

2. Malic enzyme (NADP), EC 1.1.1.40
   L-Malate + NADP+ → CO2 + NADPH + Pyruvate  (cytosol)
   Genes: WP_022638286.1

3. Inorganic diphosphatase, EC 3.6.1.1
   H2O + Diphosphate → H+ + 2 Phosphate  (cytosol)
   Genes: WP_003641096.1 or WP_013355553.1

4. Inorganic triphosphatase, EC 3.6.1.25
   H2O + Inorganic triphosphate → H+ + Phosphate + Diphosphate  (cytosol)
   Genes: WP_003641096.1

Genes: WP_022638286.1, WP_003641096.1, WP_013355553.1